KBase model GCF_000517605.1: Carbon fixation in photosynthetic organisms
Organism: Rhizobium leguminosarum bv. trifolii WSM1689
3 reactions and 6 genes.
The model file names no subsystems; reactions are grouped by the subsystem or pathway that their identifiers have in BiGG, VMH, KEGG or MetaCyc, so a group may be only a fragment of its pathway.

reaction | equation | compartment | EC | gene rule | PMID
rxn01334_c0: Sedoheptulose 1,7-bisphosphate D-glyceraldehyde-3-phosphate-lyase | Sedoheptulose 1,7-bisphosphate ⇌ Glycerone-phosphate + D-Erythrose4-phosphate | cytosol | 4.1.2.-, 4.1.2.13 | RLEG3_RS26235 or RLEG3_RS18060 | -
rxn00785_c0: D-Fructose 6-phosphate:D-glyceraldehyde-3-phosphate glycolaldehyde transferase | D-fructose-6-phosphate + Glyceraldehyde3-phosphate ⇌ D-Xylulose5-phosphate + D-Erythrose4-phosphate | cytosol | 2.2.1.1 | RLEG3_RS18030 or RLEG3_RS11485 or RLEG3_RS11490 | -
rxn00548_c0: D-fructose-6-phosphate D-erythrose-4-phosphate-lyase (adding phosphate; acetyl-phosphate-forming) | Phosphate + D-fructose-6-phosphate → H2O + Acetylphosphate + D-Erythrose4-phosphate | cytosol | 4.1.2.22 | RLEG3_RS17715 | -

Genes: RLEG3_RS26235, RLEG3_RS18060, RLEG3_RS17715, RLEG3_RS18030, RLEG3_RS11485, RLEG3_RS11490